# Cardiolipin Biosynthesis CL(12:0/i-16:0/i-18:0/i-24:0) (SMP0268735)

Organism: Mus musculus
Category: Metabolite Pathway / Metabolic

## Description
Cardiolipin (CL) is an important component of the inner mitochondrial membrane where it constitutes about 20% of the total lipid composition. It is essential for the optimal function of numerous enzymes that are involved in mitochondrial energy metabolism (Wikipedia). Cardiolipin biosynthesis occurs mainly in the mitochondria, but there also exists an alternative synthesis route for CDP-diacylglycerol that takes place in the endoplasmic reticulum. This second route may supplement this pathway. All membrane-localized enzymes are coloured dark green in the image. First, dihydroxyacetone phosphate (or glycerone phosphate) from glycolysis is used by the cytosolic enzyme glycerol-3-phosphate dehydrogenase [NAD(+)] to synthesize sn-glycerol 3-phosphate. Second, the mitochondrial outer membrane enzyme glycerol-3-phosphate acyltransferase esterifies an acyl-group to the sn-1 position of sn-glycerol 3-phosphate to form 1-acyl-sn-glycerol 3-phosphate (lysophosphatidic acid or LPA). Third, the enzyme 1-acyl-sn-glycerol-3-phosphate acyltransferase converts LPA into phosphatidic acid (PA or 1,2-diacyl-sn-glycerol 3-phosphate) by esterifying an acyl-group to the sn-2 position of the glycerol backbone. PA is then transferred to the inner mitochondrial membrane to continue cardiolipin synthesis. Fourth, magnesium-dependent phosphatidate cytidylyltransferase catalyzes the conversion of PA into CDP-diacylglycerol. Fifth, CDP-diacylglycerol--glycerol-3-phosphate 3-phosphatidyltransferase synthesizes phosphatidylglycerophosphate (PGP). Sixth, phosphatidylglycerophosphatase and protein-tyrosine phosphatase dephosphorylates PGP to form phosphatidylglycerol (PG). Last, cardiolipin synthase catalyzes the synthesis of cardiolipin by transferring a phosphatidyl group from a second CDP-diacylglycerol to PG. It requires a divalent metal cation cofactor.

## Reactions among these elements
1. Dihydroxyacetone phosphate + NADH => Glycerol 3-phosphate + NAD; catalyst: Glycerol-3-phosphate dehydrogenase [NAD(+)], cytoplasmic (Gpd1)
2. Lauroyl-CoA + Glycerol 3-phosphate => Coenzyme A + LysoPA(12:0/0:0); catalyst: Glycerol-3-phosphate acyltransferase (Gpam), glycerol-3-phosphate acyltransferase

## Proteins
Glycerol-3-phosphate dehydrogenase [NAD(+)], cytoplasmic (Gpd1, P13707); Glycerol-3-phosphate dehydrogenase [NAD(+)], cytoplasmic (Gpd1, Q5DTS5); 1-Acyl-sn-glycerol-3-phosphate acyltransferase epsilon (Agpat5, Q9D1E8); 1-acyl-sn-glycerol-3-phosphate acyltransferase epsilon (Agpat5, Q8CGN6); Phosphatidate cytidylyltransferase 2 (Cds2, Q99L43); Phosphatidate cytidylyltransferase 2 (Cds2, Q6NSU1); CDP-diacylglycerol--glycerol-3-phosphate 3-phosphatidyltransferase, mitochondrial (Pgs1, Q8BHF7); CDP-diacylglycerol--glycerol-3-phosphate 3-phosphatidyltransferase, mitochondrial (Pgs1, Q8R4R7); Phosphatidylglycerophosphatase and protein-tyrosine phosphatase 1 (Ptpmt1, Q66GT5); Phosphatidylglycerophosphatase and protein-tyrosine phosphatase 1 (Ptpmt1, Q9D622); Glycerol-3-phosphate acyltransferase; Cardiolipin synthase

## Genes in the diagram
Gpam, Crls1

## Metabolites
CDP-DG(i-18:0/i-24:0); Coenzyme A; Cytidine monophosphate; Cytidine triphosphate; Dihydroxyacetone phosphate; Glycerol 3-phosphate; Hydrogen Ion; Isohexadecanoyl-CoA; Lauroyl-CoA; LysoPA(12:0/0:0); NAD; NADH; PG(16:0/16:0); Phosphate; Pyrophosphate; Water

## References
PMID 3027100, PMID 3755721, PMID 3015943, PMID 1721057, PMID 16682971, PMID 16141072